Pathway: Sulfur cycle - Pseudomonas aeruginosa PAO581
KEGG pathway paeo01320
Organism: Pseudomonas aeruginosa PAO581 (Prokaryotes > Bacteria > other Gammaproteobacteria > Pseudomonas)
Genes are placed on KEGG's reference pathway by orthology. The organism may not use every step.
Class: Pathway map

Sulfur is one of the six most common chemical elements CHNOPS that constitute living organisms. This map shows a biogeochemical cycle of sulfur compounds and how different microorganisms are responsible for chemical transformations under different environments including atmospheric, hydrospheric and lithospheric environments. Details of chemical reactions and responsible enzymes are shown in map00920 for Sulfur metabolism. Here chemical transformations are represented by KEGG modules, including sulfur reduction from elemental sulfur to hydrogen sulfide by sulfur-reducing bacteria and archaea, sulfide oxidation from hydrogen sulfide to elemental sulfur by sulfur-oxidizing phototrophs, sulfur oxidataion from thiosulfate to sulfate by sulfur-oxidizing chemotrophs, dissimilatory sulfate reduction by sulfate-reducing bacteria and archaea, and assimilatory sulfate reduction by both prokaryotes and eukaryotes excluding animals.

Assimilatory sulfate reduction, sulfate => H2S (module M00176, complete in this genome)
1. Sulfate => Adenylyl sulfate. ATP + Sulfate <=> Diphosphate + Adenylyl sulfate (R00529, EC 2.7.7.4). Catalysed by bifunctional enzyme CysN/CysC: cysN_C (M801_4452); sulfate adenylyltransferase subunit 2: cysD (M801_4453).
2. Adenylyl sulfate => 3'-Phosphoadenylyl sulfate. ATP + Adenylyl sulfate <=> ADP + 3'-Phosphoadenylyl sulfate (R00509, EC 2.7.1.25). Catalysed by adenylylsulfate kinase: cysC (M801_1433); bifunctional enzyme CysN/CysC: cysN_C.
3. 3'-Phosphoadenylyl sulfate => Sulfite. Thioredoxin + 3'-Phosphoadenylyl sulfate <=> Thioredoxin disulfide + Sulfite + Adenosine 3',5'-bisphosphate (R02021, EC 1.8.4.8). Catalysed by phosphoadenosine phosphosulfate reductase: cysH (M801_1803).
4. Sulfite => Hydrogen sulfide. Hydrogen sulfide + 3 NADP+ + 3 H2O <=> Sulfite + 3 NADPH + 3 H+ (R00858, EC 1.8.1.2). Catalysed by sulfite reductase (NADPH) flavoprotein alpha-component: M801_4524; sulfite reductase (NADPH) hemoprotein beta-component: M801_1892, M801_4128.

Further reactions
- Thiosulfate => Tetrathionate. 2 Thiosulfate + 2 Ferricytochrome c <=> Tetrathionate + 2 Ferrocytochrome c (R00029, EC 1.8.2.2). Catalysed by thiosulfate dehydrogenase: M801_4586.
- Hydrogen sulfide => L-Cysteine. O-Acetyl-L-serine + Hydrogen sulfide <=> L-Cysteine + Acetate (R00897, EC 2.5.1.47). Catalysed by cysteine synthase: M801_1098, M801_2168, cysK (M801_2657).

Modules complete in this genome
- Cysteine biosynthesis, serine => cysteine (M00021)
- Assimilatory sulfate reduction, sulfate => H2S (M00176)
